lane122s000521_bin.2.p (franciscozorrilla/soil_auxo): Transport
Organism: an organism or community that the file does not name
103 reactions and 102 genes.
The model file names no subsystems; reactions are grouped by the subsystem or pathway that their identifiers have in BiGG, VMH, KEGG or MetaCyc, so a group may be only a fragment of its pathway.

1. 3  AMP transport inout via proton symport
   3 AMP [extracellular space] + H+ [extracellular space] -> 3 AMP [cytosol] + H+ [cytosol]

2. 3  CMP transport in via proton symport
   3 CMP [extracellular space] + H+ [extracellular space] -> 3 CMP [cytosol] + H+ [cytosol]

3. 3  UMP transport in via proton symport
   3 UMP [extracellular space] + H+ [extracellular space] -> 3 UMP [cytosol] + H+ [cytosol]

4. Trans-4-Hydroxy-L-proline transport (transport mechanism unknown - evidence from biolog data)
   Trans 4 Hydroxy L proline [extracellular space] <-> Trans 4 Hydroxy L proline [cytosol]

5. L arabinitol transport via passive diffusion
   L Arabinitol [extracellular space] <-> L Arabinitol [cytosol]

6. N-Acetyl-D-glucosamine transport via PEP:Pyr PTS
   N-Acetyl-D-glucosamine [extracellular space] + Phosphoenolpyruvate [cytosol] -> N-Acetyl-D-glucosamine 6-phosphate [cytosol] + Pyruvate [cytosol]
   Genes: NODE_3_length_467404_cov_12_136510_25 and NODE_3_length_467404_cov_12_136510_392

7. Galactose transport via PTS
   D-Galactose [extracellular space] + Phosphoenolpyruvate [cytosol] <-> D-Galactose 6-phosphate [cytosol] + Pyruvate [cytosol]

8. L-alanine transport via ABC system
   L-Alanine [extracellular space] + ATP [cytosol] + H2O [cytosol] -> ADP [cytosol] + L-Alanine [cytosol] + H+ [cytosol] + Phosphate [cytosol]
   Genes: NODE_18_length_103561_cov_12_080805_63 and NODE_18_length_103561_cov_12_080805_72

9. ARBT6Pt
   Arbutin 6-phosphate [extracellular space] <-> Arbutin 6-phosphate [cytosol]

10. Arbutin transport via PEPPyr PTS
   Arbutin [extracellular space] + Phosphoenolpyruvate [cytosol] -> Arbutin 6-phosphate [cytosol] + Pyruvate [cytosol]
   Genes: NODE_3_length_467404_cov_12_136510_25 and NODE_3_length_467404_cov_12_136510_392

11. L-arabinose transport via ABC system, EC 3.6.3.17
   L-Arabinose [extracellular space] + ATP [cytosol] + H2O [cytosol] -> ADP [cytosol] + L-Arabinose [cytosol] + H+ [cytosol] + Phosphate [cytosol]
   Genes: NODE_9_length_236776_cov_10_381337_58 or (NODE_17_length_107520_cov_10_333032_102 and NODE_9_length_236776_cov_10_381337_57 and NODE_9_length_236776_cov_10_381337_58)

12. Butanesulfonate transport via ABC system
   ATP [cytosol] + Butanesulfonate [extracellular space] + H2O [cytosol] -> ADP [cytosol] + Butanesulfonate [cytosol] + H+ [cytosol] + Phosphate [cytosol]
   Genes: NODE_10_length_236435_cov_11_640088_21 and NODE_10_length_236435_cov_11_640088_29 and NODE_7_length_282703_cov_10_347594_143

13. Cadmium transport out via ABC system, EC 3.6.3.3, 3.6.3.46
   ATP [cytosol] + Cadmium [cytosol] + H2O [cytosol] -> ADP [cytosol] + Cadmium [extracellular space] + H+ [cytosol] + Phosphate [cytosol]

14. Cellobiose transport via ATP transporter
   ATP [cytosol] + Cellobiose [extracellular space] + H2O [cytosol] -> ADP [cytosol] + Cellobiose [cytosol] + H+ [cytosol] + Phosphate [cytosol]
   Genes: NODE_25_length_77854_cov_11_297196_36

15. Methanethiol diffusion
   Methanethiol [extracellular space] <-> Methanethiol [cytosol]

16. Choline transport via ABC system
   ATP [cytosol] + Choline [extracellular space] + H2O [cytosol] -> ADP [cytosol] + Choline [cytosol] + H+ [cytosol] + Phosphate [cytosol]
   Genes: NODE_18_length_103561_cov_12_080805_41 or NODE_1_length_999778_cov_11_915455_81

17. Citrate transport in via Ca complex
   Calcium [extracellular space] + Citrate [extracellular space] + H+ [extracellular space] -> Calcium [cytosol] + Citrate [cytosol] + H+ [cytosol]

18. Cobalt transport via ABC system
   ATP [cytosol] + Co2+ [extracellular space] + H2O [cytosol] -> ADP [cytosol] + Co2+ [cytosol] + H+ [cytosol] + Phosphate [cytosol]
   Genes: NODE_8_length_257819_cov_11_309069_223

19. L-carnitine transport via ABC system
   ATP [cytosol] + L-Carnitine [extracellular space] + H2O [cytosol] -> ADP [cytosol] + L-Carnitine [cytosol] + H+ [cytosol] + Phosphate [cytosol]
   Genes: NODE_18_length_103561_cov_12_080805_41

20. Major Facilitator(MFS) TCDB:2.A.1.14.6
   Chloride [extracellular space] <-> Chloride [cytosol]
   Genes: NODE_4_length_347019_cov_11_498882_101

21. Copper export via ATPase, EC 3.6.3.4
   ATP [cytosol] + Copper [cytosol] + H2O [cytosol] -> ADP [cytosol] + Copper [extracellular space] + H+ [cytosol] + Phosphate [cytosol]
   Genes: NODE_2_length_593459_cov_11_790907_395 or NODE_2_length_593459_cov_11_790907_402

22. Dextrin transport in via proton symport
   Dextrin [extracellular space] + H+ [extracellular space] -> Dextrin [cytosol] + H+ [cytosol]

23. Diacetyl diffusion
   Diacetyl [cytosol] <-> Diacetyl [extracellular space]

24. Dipeptide transport via ABC system  cgly
   ATP [cytosol] + Cys Gly [extracellular space] + H2O [cytosol] -> ADP [cytosol] + Cys Gly [cytosol] + H+ [cytosol] + Phosphate [cytosol]
   Genes: NODE_7_length_282703_cov_10_347594_75 and NODE_9_length_236776_cov_10_381337_140

25. Dipeptide transport via ABC system  gly asn
   ATP [cytosol] + Gly asn L [extracellular space] + H2O [cytosol] -> ADP [cytosol] + Gly asn L [cytosol] + H+ [cytosol] + Phosphate [cytosol]
   Genes: NODE_7_length_282703_cov_10_347594_75 and NODE_9_length_236776_cov_10_381337_140

26. 5-Deoxy-D-ribose transport by diffusion
   5'-deoxyribose [cytosol] -> 5'-deoxyribose [extracellular space]

27. 1-deoxy-d-xyluose transport
   1-deoxy-D-xylulose [extracellular space] <-> 1-deoxy-D-xylulose [periplasm]

28. Ethanesulfonate transport via ABC system
   ATP [cytosol] + Ethanesulfonate [extracellular space] + H2O [cytosol] -> ADP [cytosol] + Ethanesulfonate [cytosol] + H+ [cytosol] + Phosphate [cytosol]
   Genes: NODE_10_length_236435_cov_11_640088_21 and NODE_10_length_236435_cov_11_640088_29 and NODE_7_length_282703_cov_10_347594_143

29. Iron (II) transport via ABC system
   ATP [cytosol] + Fe2+ [extracellular space] + H2O [cytosol] -> ADP [cytosol] + Fe2+ [cytosol] + H+ [cytosol] + Phosphate [cytosol]
   Genes: NODE_1_length_999778_cov_11_915455_594 or NODE_3_length_467404_cov_12_136510_110

30. Iron (III) transport via ABC system, EC 3.6.3.30
   ATP [cytosol] + Iron (Fe3+) [extracellular space] + H2O [cytosol] -> ADP [cytosol] + Iron (Fe3+) [cytosol] + H+ [cytosol] + Phosphate [cytosol]
   Genes: NODE_17_length_107520_cov_10_333032_22 or NODE_17_length_107520_cov_10_333032_23 or NODE_18_length_103561_cov_12_080805_18 or NODE_18_length_103561_cov_12_080805_19 or (NODE_17_length_107520_cov_10_333032_22 and NODE_17_length_107520_cov_10_333032_23) or (NODE_17_length_107520_cov_10_333032_22 and NODE_18_length_103561_cov_12_080805_19) or (NODE_17_length_107520_cov_10_333032_23 and NODE_18_length_103561_cov_12_080805_18) or (NODE_18_length_103561_cov_12_080805_18 and NODE_18_length_103561_cov_12_080805_19)

31. Iron  III  dicitrate transport via ABC system
   ATP [cytosol] + 2 Citrate [extracellular space] + Iron (Fe3+) [extracellular space] + H2O [cytosol] -> ADP [cytosol] + 2 Citrate [cytosol] + Iron (Fe3+) [cytosol] + H+ [cytosol] + Phosphate [cytosol]
   Genes: NODE_17_length_107520_cov_10_333032_59 or NODE_17_length_107520_cov_10_333032_60 or (NODE_17_length_107520_cov_10_333032_59 and NODE_17_length_107520_cov_10_333032_60)

32. D-fructose transport via PEP:Pyr PTS
   D-Fructose [extracellular space] + Phosphoenolpyruvate [cytosol] -> D-Fructose 1-phosphate [cytosol] + Pyruvate [cytosol]
   Genes: (NODE_3_length_467404_cov_12_136510_25 and NODE_3_length_467404_cov_12_136510_392) or (NODE_3_length_467404_cov_12_136510_25 and NODE_3_length_467404_cov_12_136510_392 and NODE_6_length_288160_cov_12_578424_24)

33. D-galactonate transport via proton symport, reversible
   D-Galactonate [extracellular space] + H+ [extracellular space] -> D-Galactonate [cytosol] + H+ [cytosol]

34. Galactarate transport in via proton symport
   D Galactarate [extracellular space] + H+ [extracellular space] -> D Galactarate [cytosol] + H+ [cytosol]

35. Galactomannan transport via ABC system
   ATP [cytosol] + Galactomannan(n=4 repeat units mannose, alpha-1,4 man) [extracellular space] + H2O [cytosol] -> ADP [cytosol] + Galactomannan(n=4 repeat units mannose, alpha-1,4 man) [cytosol] + H+ [cytosol] + Phosphate [cytosol]
   Genes: NODE_9_length_236776_cov_10_381337_139 and NODE_9_length_236776_cov_10_381337_140 and NODE_9_length_236776_cov_10_381337_141 and NODE_9_length_236776_cov_10_381337_142

36. Galactomannan transport via ABC system
   ATP [cytosol] + Galactomannan(n=6 repeat units mannose, alpha-1,4 man) [extracellular space] + H2O [cytosol] -> ADP [cytosol] + Galactomannan(n=6 repeat units mannose, alpha-1,4 man) [cytosol] + H+ [cytosol] + Phosphate [cytosol]
   Genes: NODE_9_length_236776_cov_10_381337_139 and NODE_9_length_236776_cov_10_381337_140 and NODE_9_length_236776_cov_10_381337_141 and NODE_9_length_236776_cov_10_381337_142

37. D-galacturonate transport via proton symport, reversible
   D-Galacturonate [extracellular space] + H+ [extracellular space] -> D-Galacturonate [cytosol] + H+ [cytosol]
   Genes: NODE_13_length_162456_cov_11_902758_133

38. D-galactose transport via ABC system, EC 3.6.3.17
   ATP [cytosol] + D-Galactose [extracellular space] + H2O [cytosol] -> ADP [cytosol] + D-Galactose [cytosol] + H+ [cytosol] + Phosphate [cytosol]
   Genes: NODE_9_length_236776_cov_10_381337_218 or (NODE_11_length_225616_cov_11_123393_96 and NODE_11_length_225616_cov_11_123393_98)

39. D galactose transport in via proton symport
   D-Galactose [extracellular space] + H+ [extracellular space] -> D-Galactose [cytosol] + H+ [cytosol]
   Genes: NODE_26_length_58662_cov_11_040659_17 or NODE_4_length_347019_cov_11_498882_232

40. D-glucosamine transport via PEP:Pyr PTS
   D-Glucosamine [extracellular space] + Phosphoenolpyruvate [cytosol] -> D-Glucosamine 6-phosphate [cytosol] + Pyruvate [cytosol]
   Genes: NODE_3_length_467404_cov_12_136510_25 and NODE_3_length_467404_cov_12_136510_392

41. Glucomannan transport via ABC system
   ATP [cytosol] + Glucomannan (n=4 repeat units, glc beta-1,4 man) [extracellular space] + H2O [cytosol] -> ADP [cytosol] + Glucomannan (n=4 repeat units, glc beta-1,4 man) [cytosol] + H+ [cytosol] + Phosphate [cytosol]
   Genes: NODE_9_length_236776_cov_10_381337_139 and NODE_9_length_236776_cov_10_381337_140 and NODE_9_length_236776_cov_10_381337_141 and NODE_9_length_236776_cov_10_381337_142

42. Glucomannan transport via ABC system
   ATP [cytosol] + Glucomannan (n=6 repeat units, glc beta-1,4 man) [extracellular space] + H2O [cytosol] -> ADP [cytosol] + Glucomannan (n=6 repeat units, glc beta-1,4 man) [cytosol] + H+ [cytosol] + Phosphate [cytosol]
   Genes: NODE_9_length_236776_cov_10_381337_139 and NODE_9_length_236776_cov_10_381337_140 and NODE_9_length_236776_cov_10_381337_141 and NODE_9_length_236776_cov_10_381337_142

43. D-glucuronate transport via proton symport, reversible
   D-Glucuronate [extracellular space] + H+ [extracellular space] -> D-Glucuronate [cytosol] + H+ [cytosol]
   Genes: NODE_13_length_162456_cov_11_902758_133

44. D-glucose transport via ABC system, EC 3.6.3.17
   ATP [cytosol] + D-Glucose [extracellular space] + H2O [cytosol] -> ADP [cytosol] + D-Glucose [cytosol] + H+ [cytosol] + Phosphate [cytosol]
   Genes: NODE_11_length_225616_cov_11_123393_96 and NODE_11_length_225616_cov_11_123393_98

45. D-glucose transport via PEP:Pyr PTS
   D-Glucose [extracellular space] + Phosphoenolpyruvate [cytosol] -> D-Glucose 6-phosphate [cytosol] + Pyruvate [cytosol]
   Genes: NODE_3_length_467404_cov_12_136510_25 and NODE_3_length_467404_cov_12_136510_392

46. L-glutamine transport via ABC system, EC 3.6.3.21
   ATP [cytosol] + L-Glutamine [extracellular space] + H2O [cytosol] -> ADP [cytosol] + L-Glutamine [cytosol] + H+ [cytosol] + Phosphate [cytosol]
   Genes: (NODE_11_length_225616_cov_11_123393_196 and NODE_8_length_257819_cov_11_309069_65 and NODE_9_length_236776_cov_10_381337_78) or (NODE_3_length_467404_cov_12_136510_143 and NODE_3_length_467404_cov_12_136510_144 and NODE_9_length_236776_cov_10_381337_78)

47. Glucan transport via ATP transporter
   ATP [cytosol] + Beta-1,3/1,4-glucan (Barley, n=6, Glc beta1->3,4 Glc) [extracellular space] + H2O [cytosol] -> ADP [cytosol] + Beta-1,3/1,4-glucan (Barley, n=6, Glc beta1->3,4 Glc) [cytosol] + H+ [cytosol] + Phosphate [cytosol]

48. Glucan transport via ATP transporter
   ATP [cytosol] + Beta-1,3/1,4-glucan (Barley, n=4, Glc beta1->3,4 Glc) [extracellular space] + H2O [cytosol] -> ADP [cytosol] + Beta-1,3/1,4-glucan (Barley, n=4, Glc beta1->3,4 Glc) [cytosol] + H+ [cytosol] + Phosphate [cytosol]

49. Glycine betaine transport via ABC system
   ATP [cytosol] + Glycine betaine [extracellular space] + H2O [cytosol] -> ADP [cytosol] + Glycine betaine [cytosol] + H+ [cytosol] + Phosphate [cytosol]
   Genes: NODE_18_length_103561_cov_12_080805_41 or (NODE_9_length_236776_cov_10_381337_27 and NODE_9_length_236776_cov_10_381337_84) or (NODE_9_length_236776_cov_10_381337_27 and NODE_9_length_236776_cov_10_381337_28 and NODE_9_length_236776_cov_10_381337_84)

50. Sn-Glycerol 3-phosphate transport via ABC system, EC 3.6.3.20
   ATP [cytosol] + Glycerol 3-phosphate [extracellular space] + H2O [cytosol] -> ADP [cytosol] + Glycerol 3-phosphate [cytosol] + H+ [cytosol] + Phosphate [cytosol]
   Genes: NODE_2_length_593459_cov_11_790907_439 and NODE_8_length_257819_cov_11_309069_168 and NODE_8_length_257819_cov_11_309069_184

51. H2s transport (diffusion)
   Hydrogen sulfide [cytosol] <-> Hydrogen sulfide [extracellular space]
   Genes: none (spontaneous)

52. Hexanesulfonate transport via ABC system
   ATP [cytosol] + H2O [cytosol] + Hexanesulfonate [extracellular space] -> ADP [cytosol] + H+ [cytosol] + Hexanesulfonate [cytosol] + Phosphate [cytosol]
   Genes: NODE_10_length_236435_cov_11_640088_21 and NODE_10_length_236435_cov_11_640088_29 and NODE_7_length_282703_cov_10_347594_143

53. L-isoleucine transport via ABC system
   ATP [cytosol] + H2O [cytosol] + L-Isoleucine [extracellular space] -> ADP [cytosol] + H+ [cytosol] + L-Isoleucine [cytosol] + Phosphate [cytosol]
   Genes: NODE_18_length_103561_cov_12_080805_63 and NODE_18_length_103561_cov_12_080805_72

54. Inositol transport in via ABC transport
   ATP [cytosol] + H2O [cytosol] + Myo-Inositol [extracellular space] -> ADP [cytosol] + H+ [cytosol] + Myo-Inositol [cytosol] + Phosphate [cytosol]
   Genes: NODE_2_length_593459_cov_11_790907_266 and NODE_5_length_289795_cov_10_840155_226 and NODE_5_length_289795_cov_10_840155_227 and NODE_8_length_257819_cov_11_309069_166

55. Isethionate transport via ABC system
   ATP [cytosol] + H2O [cytosol] + Isethionate [extracellular space] -> ADP [cytosol] + H+ [cytosol] + Isethionate [cytosol] + Phosphate [cytosol]
   Genes: NODE_10_length_236435_cov_11_640088_21 and NODE_10_length_236435_cov_11_640088_29 and NODE_7_length_282703_cov_10_347594_143

56. Lactose transport via ABC system (import)
   ATP [cytosol] + H2O [cytosol] + Lactose [extracellular space] -> ADP [cytosol] + H+ [cytosol] + Lactose [cytosol] + Phosphate [cytosol]
   Genes: NODE_24_length_85679_cov_12_026273_17 and NODE_24_length_85679_cov_12_026273_18 and NODE_24_length_85679_cov_12_026273_19

57. Cysteate transport via ABC system
   L-Cysteate [extracellular space] + ATP [cytosol] + H2O [cytosol] -> L-Cysteate [cytosol] + ADP [cytosol] + H+ [cytosol] + Phosphate [cytosol]
   Genes: NODE_10_length_236435_cov_11_640088_21 and NODE_10_length_236435_cov_11_640088_29 and NODE_7_length_282703_cov_10_347594_143

58. L-leucine transport via ABC system
   ATP [cytosol] + H2O [cytosol] + L-Leucine [extracellular space] -> ADP [cytosol] + H+ [cytosol] + L-Leucine [cytosol] + Phosphate [cytosol]
   Genes: NODE_18_length_103561_cov_12_080805_63 and NODE_18_length_103561_cov_12_080805_72

59. Laminoribiose transport via ABC-transporter
   ATP [cytosol] + H2O [cytosol] + Laminaribiose [extracellular space] -> ADP [cytosol] + H+ [cytosol] + Laminaribiose [cytosol] + Phosphate [cytosol]
   Genes: NODE_25_length_77854_cov_11_297196_36 or (NODE_11_length_225616_cov_11_123393_96 and NODE_11_length_225616_cov_11_123393_98)

60. L lysine transport out via proton antiport reversible
   H+ [extracellular space] + L-Lysine [cytosol] -> H+ [cytosol] + L-Lysine [extracellular space]
   Genes: NODE_3_length_467404_cov_12_136510_261

61. Maltotriose transport via ABC system, EC 3.6.3
   ATP [cytosol] + H2O [cytosol] + Maltotriose [extracellular space] -> ADP [cytosol] + H+ [cytosol] + Maltotriose [cytosol] + Phosphate [cytosol]
   Genes: NODE_11_length_225616_cov_11_123393_96 or (NODE_11_length_225616_cov_11_123393_96 and NODE_11_length_225616_cov_11_123393_98)

62. Maltose transport via ABC system, EC 3.6.3.19
   ATP [cytosol] + H2O [cytosol] + Maltose [extracellular space] -> ADP [cytosol] + H+ [cytosol] + Maltose [cytosol] + Phosphate [cytosol]
   Genes: NODE_11_length_225616_cov_11_123393_96 or (NODE_11_length_225616_cov_11_123393_96 and NODE_11_length_225616_cov_11_123393_98) or (NODE_17_length_107520_cov_10_333032_102 and NODE_5_length_289795_cov_10_840155_233) or (NODE_11_length_225616_cov_11_123393_98 and NODE_29_length_51285_cov_10_631366_22 and NODE_2_length_593459_cov_11_790907_506) or (NODE_2_length_593459_cov_11_790907_301 and NODE_2_length_593459_cov_11_790907_333 and NODE_2_length_593459_cov_11_790907_506)

63. D-Malate transport (transport mechanism unknown - evidence from biolog data)
   D-Malate [extracellular space] <-> D-Malate [cytosol]

64. Mannobiose transport via ABC transporter
   ATP [cytosol] + H2O [cytosol] + Mannobiose (beta-1,4) [extracellular space] -> ADP [cytosol] + H+ [cytosol] + Mannobiose (beta-1,4) [cytosol] + Phosphate [cytosol]
   Genes: NODE_10_length_236435_cov_11_640088_224

65. Mannotetraose transport via ABC transporter
   ATP [cytosol] + H2O [cytosol] + Mannotetraose [extracellular space] -> ADP [cytosol] + H+ [cytosol] + Mannotetraose [cytosol] + Phosphate [cytosol]

66. D-mannose transport via PEP:Pyr PTS
   D-Mannose [extracellular space] + Phosphoenolpyruvate [cytosol] -> D-Mannose 6-phosphate [cytosol] + Pyruvate [cytosol]
   Genes: NODE_3_length_467404_cov_12_136510_25 and NODE_3_length_467404_cov_12_136510_392

67. Melibiose transport via ABC system (import)
   ATP [cytosol] + H2O [cytosol] + Melibiose [extracellular space] -> ADP [cytosol] + H+ [cytosol] + Melibiose [cytosol] + Phosphate [cytosol]
   Genes: NODE_11_length_225616_cov_11_123393_96 and NODE_11_length_225616_cov_11_123393_98

68. D-methionine transport via ABC system
   ATP [cytosol] + H2O [cytosol] + D-Methionine [extracellular space] -> ADP [cytosol] + H+ [cytosol] + D-Methionine [cytosol] + Phosphate [cytosol]
   Genes: (NODE_2_length_593459_cov_11_790907_208 and NODE_2_length_593459_cov_11_790907_209) or (NODE_21_length_95926_cov_10_352690_10 and NODE_21_length_95926_cov_10_352690_7 and NODE_21_length_95926_cov_10_352690_8 and NODE_21_length_95926_cov_10_352690_9)

69. L-methionine transport via ABC system
   ATP [cytosol] + H2O [cytosol] + L-Methionine [extracellular space] -> ADP [cytosol] + H+ [cytosol] + L-Methionine [cytosol] + Phosphate [cytosol]
   Genes: (NODE_2_length_593459_cov_11_790907_208 and NODE_2_length_593459_cov_11_790907_209) or (NODE_21_length_95926_cov_10_352690_10 and NODE_21_length_95926_cov_10_352690_7 and NODE_21_length_95926_cov_10_352690_8 and NODE_21_length_95926_cov_10_352690_9)

70. Magnesium transport in/out via permease (no H+)
   Magnesium [cytosol] <-> Magnesium [extracellular space]
   Genes: NODE_1_length_999778_cov_11_915455_636 or NODE_22_length_94262_cov_12_035759_34

71. Mannitol transport via PEP:Pyr PTS
   D-Mannitol [extracellular space] + Phosphoenolpyruvate [cytosol] -> D-Mannitol 1-phosphate [cytosol] + Pyruvate [cytosol]
   Genes: NODE_3_length_467404_cov_12_136510_25 and NODE_3_length_467404_cov_12_136510_392

72. Manganese transport via ABC system, EC 3.6.3.35
   ATP [cytosol] + H2O [cytosol] + Manganese [extracellular space] -> ADP [cytosol] + H+ [cytosol] + Manganese [cytosol] + Phosphate [cytosol]
   Genes: NODE_1_length_999778_cov_11_915455_874 and NODE_1_length_999778_cov_11_915455_876

73. Molybdate transport via ABC system, EC 3.6.3.29
   ATP [cytosol] + H2O [cytosol] + Molybdate [extracellular space] -> ADP [cytosol] + H+ [cytosol] + Molybdate [cytosol] + Phosphate [cytosol]
   Genes: NODE_13_length_162456_cov_11_902758_113 or NODE_4_length_347019_cov_11_498882_307

74. Methanesulfonate transport via ABC system
   ATP [cytosol] + H2O [cytosol] + Methanesulfonate [extracellular space] -> ADP [cytosol] + H+ [cytosol] + Methanesulfonate [cytosol] + Phosphate [cytosol]
   Genes: NODE_10_length_236435_cov_11_640088_21 and NODE_10_length_236435_cov_11_640088_29 and NODE_7_length_282703_cov_10_347594_143

75. Nickel transport via ABC system, EC 3.6.3.24
   ATP [cytosol] + H2O [cytosol] + Nickel [extracellular space] -> ADP [cytosol] + H+ [cytosol] + Nickel [cytosol] + Phosphate [cytosol]
   Genes: NODE_4_length_347019_cov_11_498882_35 or (NODE_7_length_282703_cov_10_347594_75 and NODE_7_length_282703_cov_10_347594_90)

76. PACt2r
   H+ [extracellular space] + Phenylacetic acid [extracellular space] -> H+ [cytosol] + Phenylacetic acid [cytosol]

77. Phosphate transport via ABC system, EC 3.6.3.27
   ATP [cytosol] + H2O [cytosol] + Phosphate [extracellular space] -> ADP [cytosol] + H+ [cytosol] + 2 Phosphate [cytosol]
   Genes: NODE_6_length_288160_cov_12_578424_110

78. Propanoyl phosphate transport (transport mechanism unknown - evidence from biolog data)
   Propanoyl phosphate [extracellular space] <-> Propanoyl phosphate [cytosol]

79. L-proline transport via ABC system
   ATP [cytosol] + H2O [cytosol] + L-Proline [extracellular space] -> ADP [cytosol] + H+ [cytosol] + Phosphate [cytosol] + L-Proline [cytosol]
   Genes: NODE_9_length_236776_cov_10_381337_27 and NODE_9_length_236776_cov_10_381337_28 and NODE_9_length_236776_cov_10_381337_84

80. Putrescine transport via ABC system, EC 3.6.3.31
   ATP [cytosol] + H2O [cytosol] + Putrescine [extracellular space] -> ADP [cytosol] + H+ [cytosol] + Phosphate [cytosol] + Putrescine [cytosol]
   Genes: (NODE_2_length_593459_cov_11_790907_473 and NODE_4_length_347019_cov_11_498882_308 and NODE_4_length_347019_cov_11_498882_318) or (NODE_2_length_593459_cov_11_790907_302 and NODE_2_length_593459_cov_11_790907_472 and NODE_2_length_593459_cov_11_790907_475 and NODE_9_length_236776_cov_10_381337_198)

81. L-rhamnose transport (ATP-dependent)
   ATP [cytosol] + H2O [cytosol] + L-Rhamnose [extracellular space] -> ADP [cytosol] + H+ [cytosol] + Phosphate [cytosol] + L-Rhamnose [cytosol]
   Genes: NODE_2_length_593459_cov_11_790907_421 and NODE_2_length_593459_cov_11_790907_422 and NODE_2_length_593459_cov_11_790907_423 and NODE_9_length_236776_cov_10_381337_139 and NODE_9_length_236776_cov_10_381337_140

82. Sulfate transport in via proton symport
   H+ [extracellular space] + Sulfate [extracellular space] -> H+ [cytosol] + Sulfate [cytosol]
   Genes: NODE_10_length_236435_cov_11_640088_195 or NODE_1_length_999778_cov_11_915455_395

83. Spermidine transport via ABC system, EC 3.6.3.31
   ATP [cytosol] + H2O [cytosol] + Spermidine [extracellular space] -> ADP [cytosol] + H+ [cytosol] + Phosphate [cytosol] + Spermidine [cytosol]
   Genes: (NODE_2_length_593459_cov_11_790907_473 and NODE_4_length_347019_cov_11_498882_308 and NODE_4_length_347019_cov_11_498882_318) or (NODE_2_length_593459_cov_11_790907_302 and NODE_2_length_593459_cov_11_790907_472 and NODE_2_length_593459_cov_11_790907_475 and NODE_9_length_236776_cov_10_381337_198)

84. Sucrose transport via PEP:Pyr PTS
   Phosphoenolpyruvate [cytosol] + Sucrose [extracellular space] -> Pyruvate [cytosol] + Sucrose 6-phosphate [cytosol]
   Genes: NODE_3_length_467404_cov_12_136510_25 and NODE_3_length_467404_cov_12_136510_392

85. Sulfoacetate transport via ABC system
   ATP [cytosol] + H2O [cytosol] + Sulfoacetate [extracellular space] -> ADP [cytosol] + H+ [cytosol] + Phosphate [cytosol] + Sulfoacetate [cytosol]
   Genes: NODE_10_length_236435_cov_11_640088_21 and NODE_10_length_236435_cov_11_640088_29 and NODE_7_length_282703_cov_10_347594_143

86. Sulfate transport via ABC system, EC 3.6.3.25
   ATP [cytosol] + H2O [cytosol] + Sulfate [extracellular space] -> ADP [cytosol] + H+ [cytosol] + Phosphate [cytosol] + Sulfate [cytosol]
   Genes: NODE_13_length_162456_cov_11_902758_113

87. Sulfur diffusion
   Sulfur [extracellular space] <-> Sulfur [cytosol]
   Genes: none (spontaneous)

88. Taurine transport via ABC system, EC 3.6.3.36
   ATP [cytosol] + H2O [cytosol] + Taurine [extracellular space] -> ADP [cytosol] + H+ [cytosol] + Phosphate [cytosol] + Taurine [cytosol]
   Genes: NODE_4_length_347019_cov_11_498882_286 or (NODE_10_length_236435_cov_11_640088_21 and NODE_10_length_236435_cov_11_640088_29 and NODE_7_length_282703_cov_10_347594_143)

89. Trehalose  transport via ABC system
   ATP [cytosol] + H2O [cytosol] + Trehalose [extracellular space] -> ADP [cytosol] + H+ [cytosol] + Phosphate [cytosol] + Trehalose [cytosol]
   Genes: NODE_11_length_225616_cov_11_123393_96

90. Trehalose transport via PEP:Pyr PTS, EC 2.7.1.69
   Phosphoenolpyruvate [cytosol] + Trehalose [extracellular space] -> Pyruvate [cytosol] + Alpha,alpha'-Trehalose 6-phosphate [cytosol]
   Genes: NODE_3_length_467404_cov_12_136510_25 and NODE_3_length_467404_cov_12_136510_392

91. Thiosulfate transport via ABC system, EC 3.6.3.25
   ATP [cytosol] + H2O [cytosol] + Thiosulfate [extracellular space] -> ADP [cytosol] + H+ [cytosol] + Phosphate [cytosol] + Thiosulfate [cytosol]
   Genes: NODE_13_length_162456_cov_11_902758_113

92. L-valine transport via ABC system
   ATP [cytosol] + H2O [cytosol] + L-Valine [extracellular space] -> ADP [cytosol] + H+ [cytosol] + Phosphate [cytosol] + L-Valine [cytosol]
   Genes: NODE_18_length_103561_cov_12_080805_63 and NODE_18_length_103561_cov_12_080805_72

93. Xylotriose ABC transport
   ATP [cytosol] + H2O [cytosol] + Xylotriose [extracellular space] -> ADP [cytosol] + H+ [cytosol] + Phosphate [cytosol] + Xylotriose [cytosol]

94. Oligo-xylan ABC transport
   ATP [cytosol] + H2O [cytosol] + Xylan (4 backbone units, 1 glcur side chain) [extracellular space] -> ADP [cytosol] + H+ [cytosol] + Phosphate [cytosol] + Xylan (4 backbone units, 1 glcur side chain) [cytosol]
   Genes: NODE_2_length_593459_cov_11_790907_421 and NODE_2_length_593459_cov_11_790907_422 and NODE_2_length_593459_cov_11_790907_423 and NODE_3_length_467404_cov_12_136510_89 and NODE_9_length_236776_cov_10_381337_139

95. Xylobiose ABC transport
   ATP [cytosol] + H2O [cytosol] + Xylobiose [extracellular space] -> ADP [cytosol] + H+ [cytosol] + Phosphate [cytosol] + Xylobiose [cytosol]

96. D-xylose transport via ABC system
   ATP [cytosol] + H2O [cytosol] + D-Xylose [extracellular space] -> ADP [cytosol] + H+ [cytosol] + Phosphate [cytosol] + D-Xylose [cytosol]
   Genes: (NODE_21_length_95926_cov_10_352690_65 and NODE_2_length_593459_cov_11_790907_463 and NODE_6_length_288160_cov_12_578424_90) or (NODE_2_length_593459_cov_11_790907_421 and NODE_2_length_593459_cov_11_790907_422 and NODE_2_length_593459_cov_11_790907_423 and NODE_3_length_467404_cov_12_136510_89 and NODE_9_length_236776_cov_10_381337_139)

97. Facilitated diffusion
   Folate [extracellular space] -> Folate [cytosol]

98. Acetoin transport via ABC system
   R Acetoin [extracellular space] + ATP [cytosol] + H2O [cytosol] -> R Acetoin [cytosol] + ADP [cytosol] + H+ [cytosol] + Phosphate [cytosol]
   Genes: NODE_10_length_236435_cov_11_640088_104 and NODE_10_length_236435_cov_11_640088_105

99. Acetoin efflux  via ABC system
   R Acetoin [cytosol] + ATP [cytosol] + H2O [cytosol] -> R Acetoin [extracellular space] + ADP [cytosol] + H+ [cytosol] + Phosphate [cytosol]
   Genes: NODE_10_length_236435_cov_11_640088_104 and NODE_10_length_236435_cov_11_640088_105

100. D-ribose transport via ABC system, EC 3.6.3.17
   ATP [cytosol] + H2O [cytosol] + D-Ribose [extracellular space] -> ADP [cytosol] + H+ [cytosol] + Phosphate [cytosol] + D-Ribose [cytosol]
   Genes: (NODE_9_length_236776_cov_10_381337_216 and NODE_9_length_236776_cov_10_381337_217) or (NODE_21_length_95926_cov_10_352690_62 and NODE_9_length_236776_cov_10_381337_184 and NODE_9_length_236776_cov_10_381337_217 and NODE_9_length_236776_cov_10_381337_218) or (NODE_2_length_593459_cov_11_790907_216 and NODE_6_length_288160_cov_12_578424_61 and NODE_9_length_236776_cov_10_381337_184 and NODE_9_length_236776_cov_10_381337_217)

101. D ribose transport out via ABC system
   ATP [cytosol] + H2O [cytosol] + D-Ribose [cytosol] -> ADP [cytosol] + H+ [cytosol] + Phosphate [cytosol] + D-Ribose [extracellular space]
   Genes: NODE_21_length_95926_cov_10_352690_62 and NODE_9_length_236776_cov_10_381337_184 and NODE_9_length_236776_cov_10_381337_217 and NODE_9_length_236776_cov_10_381337_218

102. Zinc transport out via antiport
   H+ [extracellular space] + Potassium [extracellular space] + Zinc [cytosol] -> H+ [cytosol] + Potassium [cytosol] + Zinc [extracellular space]

103. Zinc transport via ABC system, EC 3.6.3.5
   ATP [cytosol] + H2O [cytosol] + Zinc [extracellular space] -> ADP [cytosol] + H+ [cytosol] + Phosphate [cytosol] + Zinc [cytosol]
   Genes: NODE_8_length_257819_cov_11_309069_223

Genes: NODE_3_length_467404_cov_12_136510_25, NODE_3_length_467404_cov_12_136510_392, NODE_10_length_236435_cov_11_640088_104, NODE_10_length_236435_cov_11_640088_105, NODE_18_length_103561_cov_12_080805_63, NODE_18_length_103561_cov_12_080805_72, NODE_9_length_236776_cov_10_381337_58, NODE_17_length_107520_cov_10_333032_102, NODE_9_length_236776_cov_10_381337_57, NODE_10_length_236435_cov_11_640088_21, NODE_10_length_236435_cov_11_640088_29, NODE_7_length_282703_cov_10_347594_143, NODE_25_length_77854_cov_11_297196_36, NODE_18_length_103561_cov_12_080805_41, NODE_1_length_999778_cov_11_915455_81, NODE_8_length_257819_cov_11_309069_223, NODE_4_length_347019_cov_11_498882_101, NODE_2_length_593459_cov_11_790907_395, NODE_2_length_593459_cov_11_790907_402, NODE_7_length_282703_cov_10_347594_75, NODE_9_length_236776_cov_10_381337_140, NODE_1_length_999778_cov_11_915455_594, NODE_3_length_467404_cov_12_136510_110, NODE_17_length_107520_cov_10_333032_22, NODE_17_length_107520_cov_10_333032_23, NODE_18_length_103561_cov_12_080805_18, NODE_18_length_103561_cov_12_080805_19, NODE_17_length_107520_cov_10_333032_59, NODE_17_length_107520_cov_10_333032_60, NODE_6_length_288160_cov_12_578424_24, NODE_9_length_236776_cov_10_381337_139, NODE_9_length_236776_cov_10_381337_141, NODE_9_length_236776_cov_10_381337_142, NODE_13_length_162456_cov_11_902758_133, NODE_9_length_236776_cov_10_381337_218, NODE_11_length_225616_cov_11_123393_96, NODE_11_length_225616_cov_11_123393_98, NODE_26_length_58662_cov_11_040659_17, NODE_4_length_347019_cov_11_498882_232, NODE_11_length_225616_cov_11_123393_196, NODE_8_length_257819_cov_11_309069_65, NODE_9_length_236776_cov_10_381337_78, NODE_3_length_467404_cov_12_136510_143, NODE_3_length_467404_cov_12_136510_144, NODE_9_length_236776_cov_10_381337_27, NODE_9_length_236776_cov_10_381337_84, NODE_9_length_236776_cov_10_381337_28, NODE_2_length_593459_cov_11_790907_439, NODE_8_length_257819_cov_11_309069_168, NODE_8_length_257819_cov_11_309069_184, NODE_2_length_593459_cov_11_790907_266, NODE_5_length_289795_cov_10_840155_226, NODE_5_length_289795_cov_10_840155_227, NODE_8_length_257819_cov_11_309069_166, NODE_24_length_85679_cov_12_026273_17, NODE_24_length_85679_cov_12_026273_18, NODE_24_length_85679_cov_12_026273_19, NODE_3_length_467404_cov_12_136510_261, NODE_5_length_289795_cov_10_840155_233, NODE_29_length_51285_cov_10_631366_22, NODE_2_length_593459_cov_11_790907_506, NODE_2_length_593459_cov_11_790907_301, NODE_2_length_593459_cov_11_790907_333, NODE_10_length_236435_cov_11_640088_224, NODE_2_length_593459_cov_11_790907_208, NODE_2_length_593459_cov_11_790907_209, NODE_21_length_95926_cov_10_352690_10, NODE_21_length_95926_cov_10_352690_7, NODE_21_length_95926_cov_10_352690_8, NODE_21_length_95926_cov_10_352690_9, NODE_1_length_999778_cov_11_915455_636, NODE_22_length_94262_cov_12_035759_34, NODE_1_length_999778_cov_11_915455_874, NODE_1_length_999778_cov_11_915455_876, NODE_13_length_162456_cov_11_902758_113, NODE_4_length_347019_cov_11_498882_307, NODE_4_length_347019_cov_11_498882_35, NODE_7_length_282703_cov_10_347594_90, NODE_6_length_288160_cov_12_578424_110, NODE_2_length_593459_cov_11_790907_473, NODE_4_length_347019_cov_11_498882_308, NODE_4_length_347019_cov_11_498882_318, NODE_2_length_593459_cov_11_790907_302, NODE_2_length_593459_cov_11_790907_472, NODE_2_length_593459_cov_11_790907_475, NODE_9_length_236776_cov_10_381337_198, NODE_9_length_236776_cov_10_381337_216, NODE_9_length_236776_cov_10_381337_217, NODE_21_length_95926_cov_10_352690_62, NODE_9_length_236776_cov_10_381337_184, NODE_2_length_593459_cov_11_790907_216, NODE_6_length_288160_cov_12_578424_61, NODE_2_length_593459_cov_11_790907_421, NODE_2_length_593459_cov_11_790907_422, NODE_2_length_593459_cov_11_790907_423, NODE_10_length_236435_cov_11_640088_195, NODE_1_length_999778_cov_11_915455_395, NODE_4_length_347019_cov_11_498882_286, NODE_3_length_467404_cov_12_136510_89, NODE_21_length_95926_cov_10_352690_65, NODE_2_length_593459_cov_11_790907_463, NODE_6_length_288160_cov_12_578424_90